Carbon fixation pathways in prokaryotes - Helicobacter pylori oki673
KEGG pathway hpyg00720
Organism: Helicobacter pylori oki673 (Prokaryotes > Bacteria > Campylobacterota > Helicobacter)
The steps and any description are KEGG's general ones. This genome's genes are matched to them by orthology.
Only part of this genome's gene assignments is listed here.
Class: Metabolism > Energy metabolism

Carbon fixation is an important pathway for autotrophs living in various environments. Plants and cyanobacteria fix CO2 as organic compounds using solar energy mainly by the reductive pentose phosphate cycle (also called Calvin cycle, Calvin-Benson cycle, or Calvin-Benson-Bassham cycle). There are, at least, five additional carbon fixation pathways known to exist in autotrophic bacteria and archaea, which differ in reducing compounds, energy source, and oxygen sensitivity of enzymes. (i) The reductive citric acid cycle (Arnon-Buchanan cycle) is found in microaerophiles and anaerobes, such as green sulfur bacteria. In one complete turn of this cycle, four molecules of CO2 are fixed by the enzymes that are sensitive to oxygen, resulting in the production of one molecule of oxaloacetate, which is itself an intermediate of the cycle. (ii) The reductive acetyl-CoA pathway (Wood-Ljungdahl pathway) is found in strictly anaerobic bacteria and archaea (Proteobacteria, Planctomycetes, Spirochaetes, and Euryarchaeota), some of which are methane-forming. A bifunctional enzyme, carbon monoxide dehydrogenase/acetyl-CoA synthase, catalyzes the reactions from CO2 to CO and from CO2 to a methyl group, and then to generate acetyl-CoA. (iii) The 3-hydroxypropionate bicycle is found in some green non-sulphur bacteria of the family Chloroflexaceae. In one complete turn of this bicycle, three molecules of bicarbonate are converted into one molecule of pyruvate. In addition, this bicycle provides the secondary benefit of useful intermediates for biosynthesis: acetyl-CoA, glyoxylate, and succinyl-CoA. (iv) The hydroxypropionate-hydroxybutyrate cycle is found in aerobic Crenarchaeota, Acidianus, Metallosphaera, and Sulfolobales. Some of the intermediates and the carboxylation reactions are the same as in the 3-hydroxypropionate bicycle. One complete turn of this cycle generates two molecules of acetyl-CoA, one of which is reutilized in the the cycle and the other is removed for cell material biosynthesis. (v) The dicarboxylate-hydroxybutyrate cycle was named after its intermediates: succinate (a kind of dicarboxylate) and hydroxybutyrate. This cycle has been found only in Ignicoccus hospitals, a strictly anaerobic hyperthermophilic archaea. Recent genome study suggests that this cycle may exist in Desulfurococcales (to which Ignicoccus belongs) and Thermoproteales (a taxon close to the origin of archaea). The first half of the cycle, from acetyl-CoA to succinate-CoA, corresponds to the reductive citric acid cycle and the latter half of the cycle, from succinate-CoA to two molecules of acetyl-CoA, corresponds to the hydroxypropionate-hydroxybutyrate cycle.

Phosphate acetyltransferase-acetate kinase pathway, acetyl-CoA => acetate (module M00579, complete in this genome)
(1) Acetyl-CoA <=> Acetyl phosphate. Acetyl-CoA + Orthophosphate <=> CoA + Acetyl phosphate (R00230, EC 2.3.1.8). Catalysed by phosphate acetyltransferase: HPOKI673_04595.
(2) Acetyl phosphate <=> Acetate. ATP + Acetate <=> ADP + Acetyl phosphate (R00315, EC 2.7.2.1). Catalysed by acetate kinase: HPOKI673_04590.

Reductive citrate cycle (Arnon-Buchanan cycle) (module M00173, partly present)
(1) Acetyl-CoA => Pyruvate. 2 Reduced ferredoxin + Acetyl-CoA + CO2 + 2 H+ <=> 2 Oxidized ferredoxin + Pyruvate + CoA (R01196, EC 1.2.7.1, 1.2.7.11). Catalysed by pyruvate ferredoxin oxidoreductase alpha subunit: porA (HPOKI673_05515); pyruvate ferredoxin oxidoreductase beta subunit: HPOKI673_05520; pyruvate ferredoxin oxidoreductase delta subunit: porD (HPOKI673_05510); pyruvate ferredoxin oxidoreductase gamma subunit: porC (HPOKI673_05505); 2-oxoglutarate/2-oxoacid ferredoxin oxidoreductase subunit alpha: HPOKI673_03000; 2-oxoglutarate/2-oxoacid ferredoxin oxidoreductase subunit beta: HPOKI673_03005. Alternatively: Pyruvate + CoA + Oxidized flavodoxin <=> Acetyl-CoA + CO2 + Reduced flavodoxin (R10866, EC 1.2.8.1). Catalysed by pyruvate synthase (flavodoxin) subunit A: porA; pyruvate synthase (flavodoxin) subunit B: HPOKI673_05520; pyruvate synthase (flavodoxin) subunit C: porC; pyruvate synthase (flavodoxin) subunit D: porD.
(2) Pyruvate => Phosphoenolpyruvate. ATP + Pyruvate + H2O <=> AMP + Phosphoenolpyruvate + Orthophosphate (R00199, EC 2.7.9.2). Catalysed by pyruvate, water dikinase: HPOKI673_00675.
(3) Phosphoenolpyruvate => Oxaloacetate. Reaction R00345.
(4) Oxaloacetate => (S)-Malate. Reaction R00342.
(5) (S)-Malate <=> Fumarate. (S)-Malate <=> Fumarate + H2O (R01082, EC 4.2.1.2). Catalysed by fumarate hydratase, class II: fumC (HPOKI673_06685).
(6) Fumarate <=> Succinate. Quinone + Succinate <=> Hydroquinone + Fumarate (R02164, EC 1.3.5.1). Catalysed by succinate dehydrogenase flavoprotein subunit: HPOKI673_01035; succinate dehydrogenase iron-sulfur subunit: frdB (HPOKI673_01030); succinate dehydrogenase subunit C: HPOKI673_01040.
(7) Succinate => Succinyl-CoA. Reaction R00405.
(8) Succinyl-CoA => 2-Oxoglutarate. 2 Reduced ferredoxin + Succinyl-CoA + CO2 + 2 H+ <=> 2 Oxidized ferredoxin + 2-Oxoglutarate + CoA (R01197, EC 1.2.7.11, 1.2.7.3). Catalysed by 2-oxoglutarate/2-oxoacid ferredoxin oxidoreductase subunit alpha: HPOKI673_03000; 2-oxoglutarate/2-oxoacid ferredoxin oxidoreductase subunit beta: HPOKI673_03005; 2-oxoglutarate ferredoxin oxidoreductase subunit delta: HPOKI673_02995; 2-oxoglutarate ferredoxin oxidoreductase subunit gamma: oorC (HPOKI673_03010).
(9) 2-Oxoglutarate => Isocitrate. Isocitrate + NADP+ <=> 2-Oxoglutarate + CO2 + NADPH + H+ (R00267, EC 1.1.1.42). Catalysed by isocitrate dehydrogenase: HPOKI673_07885.
(10) Isocitrate => cis-Aconitate. Isocitrate <=> cis-Aconitate + H2O (R01900, EC 4.2.1.3). Catalysed by aconitate hydratase 2 / 2-methylisocitrate dehydratase: HPOKI673_03945.
(11) cis-Aconitate => Citrate. Citrate <=> cis-Aconitate + H2O (R01325, EC 4.2.1.3). Catalysed by aconitate hydratase 2 / 2-methylisocitrate dehydratase: HPOKI673_03945.
(12) Citrate => (3S)-Citryl-CoA. Reaction R01322.
(13) (3S)-Citryl-CoA => Oxaloacetate + Acetyl-CoA. Reaction R00354.

Further reactions
* Acetyl-CoA => Malonyl-CoA. ATP + Acetyl-CoA + HCO3- <=> ADP + Orthophosphate + Malonyl-CoA (R00742, EC 6.4.1.2). Catalysed by acetyl-CoA carboxylase, biotin carboxylase subunit: HPOKI673_05375; acetyl-CoA carboxylase carboxyl transferase subunit alpha: HPOKI673_02835; acetyl-CoA carboxylase carboxyl transferase subunit beta: HPOKI673_04835; acetyl-CoA carboxylase biotin carboxyl carrier protein: HPOKI673_05370.
* Acetoacetyl-CoA => Acetyl-CoA. 2 Acetyl-CoA <=> CoA + Acetoacetyl-CoA (R00238, EC 2.3.1.9). Catalysed by acetyl-CoA C-acetyltransferase: HPOKI673_03490.
* 10-Formyltetrahydrofolate => 5,10-Methenyltetrahydrofolate. 5,10-Methenyltetrahydrofolate + H2O <=> 10-Formyltetrahydrofolate + H+ (R01655, EC 3.5.4.9). Catalysed by methylenetetrahydrofolate dehydrogenase (NADP+) / methenyltetrahydrofolate cyclohydrolase: HPOKI673_02935.
* 5,10-Methenyltetrahydrofolate => 5,10-Methylenetetrahydrofolate. 5,10-Methylenetetrahydrofolate + NADP+ <=> 5,10-Methenyltetrahydrofolate + NADPH (R01220, EC 1.5.1.5). Catalysed by methylenetetrahydrofolate dehydrogenase (NADP+) / methenyltetrahydrofolate cyclohydrolase: HPOKI673_02935.

Modules complete in this genome
* Phosphate acetyltransferase-acetate kinase pathway, acetyl-CoA => acetate (M00579)
